Transport reactions in Homo sapiens (part 12 of 20)
Subsystem of blankName (saracardoso/Metabolic_Models), a genome-scale metabolic model of Homo sapiens. It holds 4034 reactions and 586 genes.

reaction | equation | compartment | EC | gene rule | PMID
MAR09750 | (9E)-tetradecenoic acid [lysosome] => (9E)-tetradecenoic acid [cytosol] | several | - | - | - Closed in the default model.
MAR09751 | (9Z,12Z,15Z,18Z)-TTA [lysosome] => (9Z,12Z,15Z,18Z)-TTA [cytosol] | several | - | - | - Closed in the default model.
MAR09752 | (9Z,12Z,15Z,18Z,21Z)-TPA [lysosome] => (9Z,12Z,15Z,18Z,21Z)-TPA [cytosol] | several | - | - | - Closed in the default model.
MAR09753 | 10,13,16,19-docosatetraenoic acid [lysosome] => 10,13,16,19-docosatetraenoic acid [cytosol] | several | - | - | - Closed in the default model.
MAR09754 | 10,13,16-docosatriynoic acid [lysosome] => 10,13,16-docosatriynoic acid [cytosol] | several | - | - | - Closed in the default model.
MAR09755 | 12,15,18,21-tetracosatetraenoic acid [lysosome] => 12,15,18,21-tetracosatetraenoic acid [cytosol] | several | - | - | - Closed in the default model.
MAR09756 | 13,16,19-docosatrienoic acid [lysosome] => 13,16,19-docosatrienoic acid [cytosol] | several | - | - | - Closed in the default model.
MAR09757 | 7-palmitoleic acid [lysosome] => 7-palmitoleic acid [cytosol] | several | - | - | - Closed in the default model.
MAR09758 | 8,11-eicosadienoic acid [lysosome] => 8,11-eicosadienoic acid [cytosol] | several | - | - | - Closed in the default model.
MAR09759 | 9-eicosenoic acid [lysosome] => 9-eicosenoic acid [cytosol] | several | - | - | - Closed in the default model.
MAR09760 | 9-heptadecylenic acid [lysosome] => 9-heptadecylenic acid [cytosol] | several | - | - | - Closed in the default model.
MAR09761 | adrenic acid [lysosome] => adrenic acid [cytosol] | several | - | - | - Closed in the default model.
MAR09762 | arachidonate [lysosome] => arachidonate [cytosol] | several | - | - | - Closed in the default model.
MAR09763 | behenic acid [lysosome] => behenic acid [cytosol] | several | - | - | - Closed in the default model.
MAR09764 | cerotic acid [lysosome] => cerotic acid [cytosol] | several | - | - | - Closed in the default model.
MAR09765 | cis-cetoleic acid [lysosome] => cis-cetoleic acid [cytosol] | several | - | - | - Closed in the default model.
MAR09766 | cis-erucic acid [lysosome] => cis-erucic acid [cytosol] | several | - | - | - Closed in the default model.
MAR09767 | cis-gondoic acid [lysosome] => cis-gondoic acid [cytosol] | several | - | - | - Closed in the default model.
MAR09768 | cis-vaccenic acid [lysosome] => cis-vaccenic acid [cytosol] | several | - | - | - Closed in the default model.
MAR09769 | DHA [lysosome] => DHA [cytosol] | several | - | - | - Closed in the default model.
MAR09770 | dihomo-gamma-linolenate [lysosome] => dihomo-gamma-linolenate [cytosol] | several | - | - | - Closed in the default model.
MAR09771 | DPA [lysosome] => DPA [cytosol] | several | - | - | - Closed in the default model.
MAR09772 | eicosanoate [lysosome] => eicosanoate [cytosol] | several | - | - | - Closed in the default model.
MAR09773 | elaidate [lysosome] => elaidate [cytosol] | several | - | - | - Closed in the default model.
MAR09774 | EPA [lysosome] => EPA [cytosol] | several | - | - | - Closed in the default model.
MAR09775 | gamma-linolenate [lysosome] => gamma-linolenate [cytosol] | several | - | - | - Closed in the default model.
MAR09776 | henicosanoic acid [lysosome] => henicosanoic acid [cytosol] | several | - | - | - Closed in the default model.
MAR09777 | lauric acid [lysosome] => lauric acid [cytosol] | several | - | - | - Closed in the default model.
MAR09778 | lignocerate [lysosome] => lignocerate [cytosol] | several | - | - | - Closed in the default model.
MAR09779 | linoleate [lysosome] => linoleate [cytosol] | several | - | - | - Closed in the default model.
MAR09780 | linolenate [lysosome] => linolenate [cytosol] | several | - | - | - Closed in the default model.
MAR09781 | margaric acid [lysosome] => margaric acid [cytosol] | several | - | - | - Closed in the default model.
MAR09782 | mead acid [lysosome] => mead acid [cytosol] | several | - | - | - Closed in the default model.
MAR09783 | myristic acid [lysosome] => myristic acid [cytosol] | several | - | - | - Closed in the default model.
MAR09784 | nervonic acid [lysosome] => nervonic acid [cytosol] | several | - | - | - Closed in the default model.
MAR00339 | ATP [cytosol] + H2O [cytosol] + nervonic acid [cytosol] => ADP [cytosol] + H+ [cytosol] + nervonic acid [extracellular] + Pi [cytosol] | several | - | ABCA1 | -
MAR00336 | nervonic acid [extracellular] => nervonic acid [cytosol] | several | - | SLC27A6 or FABP3 or SLC27A1 or CD36 or SLC27A3 or FABP2 or FABP1 or FABP7 or FABP5 or SLC27A4 or FABP6 or FABP4 or FABP12 or FABP9 | - Closed in the default model.
MAR08947 | Na+ [extracellular] + nervonic acid [extracellular] => Na+ [cytosol] + nervonic acid [cytosol] | several | 6.2.1.- | SLC27A6 or SLC27A1 or SLC27A3 or SLC27A4 | -
Transport of 15-Tetracosenoate, Diffusion | ATP [cytosol] + H2O [cytosol] + nervonic acid [extracellular] => ADP [cytosol] + H+ [cytosol] + nervonic acid [cytosol] + Pi [cytosol] | several | - | SLC27A5 or SLC27A6 or SLC27A1 or SLC27A2 or SLC27A3 or SLC27A4 | 16868315, 17901542, 16357361, 17495600
MAR09785 | nonadecylic acid [lysosome] => nonadecylic acid [cytosol] | several | - | - | - Closed in the default model.
MAR00281 | ATP [cytosol] + H2O [cytosol] + nonadecylic acid [cytosol] => ADP [cytosol] + H+ [cytosol] + nonadecylic acid [extracellular] + Pi [cytosol] | several | - | ABCA1 | -
MAR00278 | nonadecylic acid [extracellular] => nonadecylic acid [cytosol] | several | - | SLC27A6 or FABP3 or SLC27A1 or CD36 or SLC27A3 or FABP2 or FABP1 or FABP7 or FABP5 or SLC27A4 or FABP6 or FABP4 or FABP12 or FABP9 | -
MAR09786 | oleate [lysosome] => oleate [cytosol] | several | - | - | - Closed in the default model.
MAR00265 | ATP [cytosol] + H2O [cytosol] + oleate [cytosol] => ADP [cytosol] + H+ [cytosol] + oleate [extracellular] + Pi [cytosol] | several | - | ABCA1 | 16858612
MAR00262 | oleate [extracellular] => oleate [cytosol] | several | - | SLC27A6 or FABP3 or SLC27A1 or CD36 or SLC27A3 or FABP2 or FABP1 or FABP7 or FABP5 or SLC27A4 or FABP6 or FABP4 or FABP12 or FABP9 | 12883891, 12856180, 11023036, 1554704, 18021224, 4553030, 793184, 8725559, 8781017, 12739169 Closed in the default model.
MAR08940 | Na+ [extracellular] + oleate [extracellular] => Na+ [cytosol] + oleate [cytosol] | several | 6.2.1.- | SLC27A6 or SLC27A1 or SLC27A3 or SLC27A4 | -
Uptake of Octadecenoate | ATP [cytosol] + CoA [cytosol] + oleate [extracellular] => AMP [cytosol] + oleoyl-CoA [cytosol] + PPi [cytosol] | several | - | SLC27A4 | 10518211, 20086080, 12856180, 26635907
Fatty Acid Intracellular Transport | oleoyl-CoA [cytosol] <=> oleoyl-CoA [peroxisome] | several | - | - | -
Postulated Transport Reaction | oleoyl-CoA [cytosol] => oleoyl-CoA [mitochondria] | several | 2.3.1.86 | - | - Closed in the default model.
MAR09787 | omega-3-arachidonic acid [lysosome] => omega-3-arachidonic acid [cytosol] | several | - | - | - Closed in the default model.
MAR00359 | ATP [cytosol] + H2O [cytosol] + omega-3-arachidonic acid [cytosol] => ADP [cytosol] + H+ [cytosol] + omega-3-arachidonic acid [extracellular] + Pi [cytosol] | several | - | ABCA1 | -
MAR00356 | omega-3-arachidonic acid [extracellular] => omega-3-arachidonic acid [cytosol] | several | - | SLC27A6 or FABP3 or SLC27A1 or CD36 or SLC27A3 or FABP2 or FABP1 or FABP7 or FABP5 or SLC27A4 or FABP6 or FABP4 or FABP12 or FABP9 | -
MAR09788 | palmitate [lysosome] => palmitate [cytosol] | several | - | - | - Closed in the default model.
MAR09789 | palmitolate [lysosome] => palmitolate [cytosol] | several | - | - | - Closed in the default model.
MAR09790 | pentadecylic acid [lysosome] => pentadecylic acid [cytosol] | several | - | - | - Closed in the default model.
MAR00215 | ATP [cytosol] + H2O [cytosol] + pentadecylic acid [cytosol] => ADP [cytosol] + H+ [cytosol] + pentadecylic acid [extracellular] + Pi [cytosol] | several | - | ABCA1 | -
MAR00212 | pentadecylic acid [extracellular] => pentadecylic acid [cytosol] | several | - | SLC27A6 or FABP3 or SLC27A1 or CD36 or SLC27A3 or FABP2 or FABP1 or FABP7 or FABP5 or SLC27A4 or FABP6 or FABP4 or FABP12 or FABP9 | -
MAR09791 | physeteric acid [lysosome] => physeteric acid [cytosol] | several | - | - | - Closed in the default model.
MAR00211 | ATP [cytosol] + H2O [cytosol] + physeteric acid [cytosol] => ADP [cytosol] + H+ [cytosol] + physeteric acid [extracellular] + Pi [cytosol] | several | - | ABCA1 | -
MAR00208 | physeteric acid [extracellular] => physeteric acid [cytosol] | several | - | SLC27A6 or FABP3 or SLC27A1 or CD36 or SLC27A3 or FABP2 or FABP1 or FABP7 or FABP5 or SLC27A4 or FABP6 or FABP4 or FABP12 or FABP9 | -
MAR09792 | stearate [lysosome] => stearate [cytosol] | several | - | - | - Closed in the default model.
MAR00253 | ATP [cytosol] + H2O [cytosol] + stearate [cytosol] => ADP [cytosol] + H+ [cytosol] + Pi [cytosol] + stearate [extracellular] | several | - | ABCA1 | 16858612
MAR00248 | stearate [extracellular] => stearate [cytosol] | several | - | SLC27A6 or FABP3 or SLC27A1 or CD36 or SLC27A3 or FABP2 or FABP1 or FABP7 or FABP5 or SLC27A4 or FABP6 or FABP4 or FABP12 or FABP9 | 12883891, 12856180, 11023036, 1554704, 18021224, 4553030, 793184, 8725559, 8781017, 12739169 Closed in the default model.
MAR08941 | Na+ [extracellular] + stearate [extracellular] => Na+ [cytosol] + stearate [cytosol] | several | 6.2.1.- | SLC27A6 or SLC27A1 or SLC27A3 or SLC27A4 | -
Uptake of Octadecanoate (N-C18:0) | ATP [cytosol] + CoA [cytosol] + stearate [extracellular] => AMP [cytosol] + PPi [cytosol] + stearoyl-CoA [cytosol] | several | - | - | 10518211, 20086080, 12856180, 26635907 Closed in the default model.
Fatty Acid Intracellular Transport | stearoyl-CoA [cytosol] <=> stearoyl-CoA [peroxisome] | several | 2.4.99.7 | - | -
Transport of Stearoyl Coenzyme A from Cytosol to Peroxisomes | ATP [cytosol] + H2O [cytosol] + stearoyl-CoA [cytosol] => ADP [cytosol] + H+ [cytosol] + Pi [cytosol] + stearoyl-CoA [peroxisome] | several | - | ABCD1 | -
MAR09793 | stearidonic acid [lysosome] => stearidonic acid [cytosol] | several | - | SLC27A5 | - Closed in the default model.
MAR00355 | ATP [cytosol] + H2O [cytosol] + stearidonic acid [cytosol] => ADP [cytosol] + H+ [cytosol] + Pi [cytosol] + stearidonic acid [extracellular] | several | - | ABCA1 | -
MAR00352 | stearidonic acid [extracellular] => stearidonic acid [cytosol] | several | - | SLC27A6 or FABP3 or SLC27A1 or CD36 or SLC27A3 or FABP2 or FABP1 or FABP7 or FABP5 or SLC27A4 or FABP6 or FABP4 or FABP12 or FABP9 | -
MAR09794 | tricosanoic acid [lysosome] => tricosanoic acid [cytosol] | several | - | - | - Closed in the default model.
MAR00329 | ATP [cytosol] + H2O [cytosol] + tricosanoic acid [cytosol] => ADP [cytosol] + H+ [cytosol] + Pi [cytosol] + tricosanoic acid [extracellular] | several | - | ABCA1 | -
MAR00326 | tricosanoic acid [extracellular] => tricosanoic acid [cytosol] | several | - | SLC27A6 or FABP3 or SLC27A1 or CD36 or SLC27A3 or FABP2 or FABP1 or FABP7 or FABP5 or SLC27A4 or FABP6 or FABP4 or FABP12 or FABP9 | -
MAR09795 | tridecylic acid [lysosome] => tridecylic acid [cytosol] | several | - | - | - Closed in the default model.
MAR00194 | ATP [cytosol] + H2O [cytosol] + tridecylic acid [cytosol] => ADP [cytosol] + H+ [cytosol] + Pi [cytosol] + tridecylic acid [extracellular] | several | - | ABCA1 | -
MAR00191 | tridecylic acid [extracellular] => tridecylic acid [cytosol] | several | - | SLC27A6 or FABP3 or SLC27A1 or CD36 or SLC27A3 or FABP2 or FABP1 or FABP7 or FABP5 or SLC27A4 or FABP6 or FABP4 or FABP12 or FABP9 | -
MAR09796 | ximenic acid [lysosome] => ximenic acid [cytosol] | several | - | - | - Closed in the default model.
MAR00347 | ATP [cytosol] + H2O [cytosol] + ximenic acid [cytosol] => ADP [cytosol] + H+ [cytosol] + Pi [cytosol] + ximenic acid [extracellular] | several | - | ABCA1 | -
MAR00344 | ximenic acid [extracellular] => ximenic acid [cytosol] | several | - | SLC27A6 or FABP3 or SLC27A1 or CD36 or SLC27A3 or FABP2 or FABP1 or FABP7 or FABP5 or SLC27A4 or FABP6 or FABP4 or FABP12 or FABP9 | -
MAR00731 | ceramide pool [cytosol] => ceramide pool [Golgi apparatus] | several | - | CERT1 | -
MAR00732 | CoA [cytosol] => CoA [Golgi apparatus] | several | - | - | - Closed in the default model.
MAR00918 | UDP-galactose [cytosol] + UMP [Golgi apparatus] <=> UDP-galactose [Golgi apparatus] + UMP [cytosol] | several | - | SLC35A3 or SLC35D2 or SLC35B4 or SLC35D2-HSD17B3 | -
MAR07715 | UMP [cytosol] <=> UMP [lysosome] | several | - | - | -
MAR07204 | UDP-glucuronate [cytosol] + UMP [Golgi apparatus] <=> UDP-glucuronate [Golgi apparatus] + UMP [cytosol] | several | - | - | -
MAR07433 | UDP-N-acetyl-D-galactosamine [cytosol] + UMP [Golgi apparatus] <=> UDP-N-acetyl-D-galactosamine [Golgi apparatus] + UMP [cytosol] | several | - | SLC35A2 | -
MAR07434 | UDP-N-acetylglucosamine [cytosol] + UMP [Golgi apparatus] <=> UDP-N-acetylglucosamine [Golgi apparatus] + UMP [cytosol] | several | - | SLC35D2 or SLC35D2-HSD17B3 | -
MAR04879 | UDP-glucose [cytosol] + UMP [endoplasmic reticulum] <=> UDP-glucose [endoplasmic reticulum] + UMP [cytosol] | several | - | - | 9759482
MAR04880 | UDP-glucuronate [cytosol] + UMP [endoplasmic reticulum] <=> UDP-glucuronate [endoplasmic reticulum] + UMP [cytosol] | several | - | SLC35D1 | 9759482
MAR08859 | UMP [cytosol] => UMP [endoplasmic reticulum] | several | - | - | - Closed in the default model.
MAR04881 | UDP-N-acetylglucosamine [cytosol] + UMP [endoplasmic reticulum] => UDP-N-acetylglucosamine [endoplasmic reticulum] + UMP [cytosol] | several | - | SLC35D2 or SLC35D2-HSD17B3 | 12759756, 17466261, 9759482
MAR06385 | UDP-galactose [cytosol] + UMP [endoplasmic reticulum] => UDP-galactose [endoplasmic reticulum] + UMP [cytosol] | several | - | SLC35A2 | 12759756
MAR04892 | H2O [cytosol] <=> H2O [Golgi apparatus] | several | - | - | -
MAR04955 | disialyl-T antigen [Golgi apparatus] => disialyl-T antigen [cytosol] | several | - | - | - Closed in the default model.
MAR07173 | disialyl-T antigen [cytosol] => disialyl-T antigen [extracellular] | several | - | - | - Closed in the default model.
MAR07201 | Xyl-L-Ser-[protein] [endoplasmic reticulum] => Xyl-L-Ser-[protein] [Golgi apparatus] | several | - | - | -
MAR07431 | [protein]-L-serine [cytosol] => [protein]-L-serine [Golgi apparatus] | several | - | - | - Closed in the default model.
MAR07437 | sialyl-Tn antigen [Golgi apparatus] => sialyl-Tn antigen [cytosol] | several | - | - | - Closed in the default model.
MAR07184 | sialyl-Tn antigen [cytosol] => sialyl-Tn antigen [extracellular] | several | - | - | - Closed in the default model.
MAR07693 | CMP [Golgi apparatus] + CMP-N-acetylneuraminate [cytosol] <=> CMP [cytosol] + CMP-N-acetylneuraminate [Golgi apparatus] | several | - | SLC35A1 | -
MAR07740 | PAPS [cytosol] <=> PAPS [Golgi apparatus] | several | - | SLC35B2 | -
MAR07743 | GDP [cytosol] + H+ [cytosol] <=> GDP [Golgi apparatus] + H+ [Golgi apparatus] | several | - | KPNA6 or XPO7 or XPO6 | -
MAR07793 | H+ [cytosol] => H+ [Golgi apparatus] | several | - | - | - Closed in the default model.
MAR08084 | cGMP [cytosol] => cGMP [Golgi apparatus] | several | - | - | - Closed in the default model.
MAR08086 | cAMP [cytosol] => cAMP [Golgi apparatus] | several | - | - | - Closed in the default model.
MAR08153 | gal-glcnac-gal-globoside [cytosol] => gal-glcnac-gal-globoside [Golgi apparatus] | several | - | - | - Closed in the default model.
MAR08157 | sialyl(1,3)-sialyl(2,6)-galactosylgloboside [cytosol] => sialyl(1,3)-sialyl(2,6)-galactosylgloboside [Golgi apparatus] | several | - | - | - Closed in the default model.
MAR08160 | sialyl(2,3)-sialyl(2,6)-galactosylgloboside [cytosol] => sialyl(2,3)-sialyl(2,6)-galactosylgloboside [Golgi apparatus] | several | - | - | - Closed in the default model.
MAR08163 | disialylgalactosylgloboside [cytosol] <=> disialylgalactosylgloboside [Golgi apparatus] | several | - | - | -
MAR08195 | beta-GalNAc-globoside [cytosol] => beta-GalNAc-globoside [Golgi apparatus] | several | - | - | - Closed in the default model.
MAR08199 | alpha-GalNAc-globoside [cytosol] <=> alpha-GalNAc-globoside [Golgi apparatus] | several | - | - | -
MAR08205 | D-galactosyl-N-acylsphingosine [cytosol] => D-galactosyl-N-acylsphingosine [Golgi apparatus] | several | - | - | - Closed in the default model.
MAR08207 | sulfatide galactocerebroside [cytosol] <=> sulfatide galactocerebroside [Golgi apparatus] | several | - | - | -
MAR08213 | digalactosylceramidesulfate [cytosol] => digalactosylceramidesulfate [Golgi apparatus] | several | - | - | - Closed in the default model.
MAR08215 | digalactosylceramide [cytosol] => digalactosylceramide [Golgi apparatus] | several | - | - | - Closed in the default model.
MAR08222 | fucosyl-galactosylgloboside [cytosol] => fucosyl-galactosylgloboside [Golgi apparatus] | several | - | - | - Closed in the default model.
MAR08230 | 9-O-acetylated-GD3 [cytosol] => 9-O-acetylated-GD3 [Golgi apparatus] | several | - | - | - Closed in the default model.
MAR08232 | 9-O-acetylated-GT3 [cytosol] => 9-O-acetylated-GT3 [Golgi apparatus] | several | - | - | - Closed in the default model.
MAR08241 | SM pool [cytosol] => SM pool [Golgi apparatus] | several | - | - | - Closed in the default model.
Vesicle Transport of Sphingomyelin from Golgi to Extracellular | SM pool [Golgi apparatus] => SM pool [extracellular] | several | - | - | - Closed in the default model.
Endocytosis of Sphingomyelin | ATP [lysosome] + H2O [lysosome] + SM pool [extracellular] => ADP [lysosome] + H+ [lysosome] + Pi [lysosome] + SM pool [lysosome] | several | - | - | -
MAR08252 | galgalgalthcrm heparan sulfate [cytosol] => galgalgalthcrm heparan sulfate [Golgi apparatus] | several | - | - | - Closed in the default model.
MAR08265 | fucacgalfucgalacglcgalgluside heparan sulfate [cytosol] <=> fucacgalfucgalacglcgalgluside heparan sulfate [Golgi apparatus] | several | - | - | -
MAR08269 | fucgalfucgalacglcgalgluside heparan sulfate [cytosol] <=> fucgalfucgalacglcgalgluside heparan sulfate [Golgi apparatus] | several | - | - | -
MAR08272 | glycolipid [cytosol] <=> glycolipid [Golgi apparatus] | several | - | - | -
MAR08282 | galfuc12gal14acglcgalgluside heparan sulfate [cytosol] => galfuc12gal14acglcgalgluside heparan sulfate [Golgi apparatus] | several | - | - | - Closed in the default model.
MAR08289 | type III A glycolipid [cytosol] => type III A glycolipid [Golgi apparatus] | several | - | - | - Closed in the default model.
MAR08296 | type IIIAb [cytosol] => type IIIAb [Golgi apparatus] | several | - | - | - Closed in the default model.
MAR08299 | galfucgalacglcgal14acglcgalgluside heparan sulfate [cytosol] => galfucgalacglcgal14acglcgalgluside heparan sulfate [Golgi apparatus] | several | - | - | - Closed in the default model.
Blood Group Intracellular Transport | galfucgalacglcgal14acglcgalgluside heparan sulfate [Golgi apparatus] => G00083 [cytosol] | several | 3.2.1.23 | - | - Closed in the default model.
MAR09646 | G00083 [cytosol] => G00083 [extracellular] | several | - | - | - Closed in the default model.
MAR08303 | galgalfucfucgalacglcgalacglcgal14acglcgalgluside heparan sulfate [cytosol] => galgalfucfucgalacglcgalacglcgal14acglcgalgluside heparan sulfate [Golgi apparatus] | several | - | - | - Closed in the default model.
MAR08310 | fucfucfucgalacglc13galacglcgal14acglcgalgluside heparan sulfate [cytosol] => fucfucfucgalacglc13galacglcgal14acglcgalgluside heparan sulfate [Golgi apparatus] | several | - | - | - Closed in the default model.
MAR08312 | fucfuc132galacglcgal14acglcgalgluside heparan sulfate [cytosol] => fucfuc132galacglcgal14acglcgalgluside heparan sulfate [Golgi apparatus] | several | - | - | - Closed in the default model.
MAR08314 | fucfucfucgalacglcgal14acglcgalgluside heparan sulfate [cytosol] => fucfucfucgalacglcgal14acglcgalgluside heparan sulfate [Golgi apparatus] | several | - | - | - Closed in the default model.
MAR08320 | IV3Neu5Ac,III4Fuc-Lc4Cer [cytosol] <=> IV3Neu5Ac,III4Fuc-Lc4Cer [Golgi apparatus] | several | - | - | -
MAR08323 | lacto-N-fucopentaosyl-III-ceramide [cytosol] => lacto-N-fucopentaosyl-III-ceramide [Golgi apparatus] | several | - | - | - Closed in the default model.
MAR08328 | 3,8-LD1 [cytosol] => 3,8-LD1 [Golgi apparatus] | several | - | - | - Closed in the default model.
MAR08335 | III3Fuc-nLc6Cer [cytosol] => III3Fuc-nLc6Cer [Golgi apparatus] | several | - | - | - Closed in the default model.
MAR08338 | VI3NeuAc-nLc6Cer [cytosol] => VI3NeuAc-nLc6Cer [Golgi apparatus] | several | - | - | - Closed in the default model.
MAR08793 | PAP [Golgi apparatus] => PAP [cytosol] | several | - | - | -
MAR08834 | Pi [Golgi apparatus] => Pi [cytosol] | several | - | - | -
MAR08874 | IV3NeuAc,III3Fuc-nLc4Cer [cytosol] => IV3NeuAc,III3Fuc-nLc4Cer [Golgi apparatus] | several | - | - | - Closed in the default model.
MAR08880 | GD1beta [cytosol] => GD1beta [Golgi apparatus] | several | - | - | - Closed in the default model.
MAR08882 | GD1c [cytosol] <=> GD1c [Golgi apparatus] | several | - | - | -
MAR08895 | GP1calpha [cytosol] => GP1calpha [Golgi apparatus] | several | - | - | - Closed in the default model.
MAR08897 | GP1c [cytosol] => GP1c [Golgi apparatus] | several | - | - | - Closed in the default model.
MAR08900 | GQ1balpha [cytosol] <=> GQ1balpha [Golgi apparatus] | several | - | - | -
MAR08902 | GQ1b [cytosol] => GQ1b [Golgi apparatus] | several | - | - | - Closed in the default model.
MAR08904 | GT1a [cytosol] => GT1a [Golgi apparatus] | several | - | - | - Closed in the default model.
MAR08920 | mannose [Golgi apparatus] => mannose [cytosol] | several | - | - | -
MAR09665 | AMP [Golgi apparatus] => AMP [cytosol] | several | - | - | - Closed in the default model.
MAR09666 | phosphatidate-LD-PC pool [Golgi apparatus] => phosphatidate-LD-PC pool [cytosol] | several | - | - | - Closed in the default model.
phosphatidate-LD-PC pool transport(Cytosol to Mitochondria) | phosphatidate-LD-PC pool [cytosol] => phosphatidate-LD-PC pool [mitochondria] | several | - | - | - Closed in the default model.
MAR09667 | n5m2masn [Golgi apparatus] <=> n5m2masn [cytosol] | several | - | - | -
MAR09648 | n5m2masn [cytosol] <=> n5m2masn [extracellular] | several | - | - | -
MAR09668 | glcnac-alpha-1,4-core 2 [Golgi apparatus] => glcnac-alpha-1,4-core 2 [cytosol] | several | - | - | - Closed in the default model.
MAR09655 | glcnac-alpha-1,4-core 2 [cytosol] => glcnac-alpha-1,4-core 2 [extracellular] | several | - | - | - Closed in the default model.
MAR09669 | core 5 [Golgi apparatus] => core 5 [cytosol] | several | - | - | - Closed in the default model.
MAR09660 | core 5 [cytosol] => core 5 [extracellular] | several | - | - | - Closed in the default model.
MAR09670 | core 7 [Golgi apparatus] => core 7 [cytosol] | several | - | - | - Closed in the default model.
MAR09661 | core 7 [cytosol] => core 7 [extracellular] | several | - | - | - Closed in the default model.
MAR09671 | core 8 [Golgi apparatus] => core 8 [cytosol] | several | - | - | - Closed in the default model.
MAR09662 | core 8 [cytosol] => core 8 [extracellular] | several | - | - | - Closed in the default model.
MAR07182 | G00032 [Golgi apparatus] => G00032 [extracellular] | several | - | - | -
MAR07330 | G00022 [Golgi apparatus] => G00022 [extracellular] | several | - | - | -
MAR07307 | (alpha-D-mannosyl)8-beta-D-mannosyl-diacetylchitobiosyl-L-asparagine (protein) [endoplasmic reticulum] => (alpha-D-mannosyl)8-beta-D-mannosyl-diacetylchitobiosyl-L-asparagine (protein) [Golgi apparatus] | several | - | - | -
MAR01809 | 5beta-cholestan-3alpha,7alpha,12alpha-triol [cytosol] <=> 5beta-cholestan-3alpha,7alpha,12alpha-triol [endoplasmic reticulum] | several | - | - | -
MAR00730 | ceramide pool [cytosol] <=> ceramide pool [endoplasmic reticulum] | several | - | VAPA or CERT1 or VAPB or CSNK1G2 or PPM1L or PRKD1 | 10856719
MAR00768 | glucosylceramide pool [cytosol] => glucosylceramide pool [endoplasmic reticulum] | several | - | CERT1 | 10856719
MAR00771 | SM pool [cytosol] => SM pool [endoplasmic reticulum] | several | - | - | - Closed in the default model.
MAR00966 | 5(S)-HETE [cytosol] => 5(S)-HETE [endoplasmic reticulum] | several | - | - | - Closed in the default model.
MAR01143 | 5-oxo-6-trans-LTB4 [cytosol] <=> 5-oxo-6-trans-LTB4 [endoplasmic reticulum] | several | - | - | -
MAR01189 | 5-oxo-(6E)-12-epi-LTB4 [cytosol] <=> 5-oxo-(6E)-12-epi-LTB4 [endoplasmic reticulum] | several | - | - | -
MAR01240 | 10,11-dihydro-20-trihydroxy-LTB4 [endoplasmic reticulum] => 10,11-dihydro-20-trihydroxy-LTB4 [cytosol] | several | - | - | -
MAR01252 | 20-CoA-20-oxo-LTB4 [cytosol] => 20-CoA-20-oxo-LTB4 [endoplasmic reticulum] | several | - | - | - Closed in the default model.
MAR01269 | 10,11-dihydro-LTB4-CoA [cytosol] => 10,11-dihydro-LTB4-CoA [endoplasmic reticulum] | several | - | - | -
MAR01392 | 2 H+ [cytosol] + prostaglandin G1 [cytosol] => H2O [endoplasmic reticulum] + prostaglandin H1 [cytosol] | several | 1.14.99.1 | PTGS2 or PTGS1 | - Closed in the default model.
MAR01937 | pregnenolone [cytosol] <=> pregnenolone [endoplasmic reticulum] | several | - | - | -
MAR01998 | cortisol [cytosol] <=> cortisol [endoplasmic reticulum] | several | - | - | -
MAR02039 | estrone [cytosol] <=> estrone [endoplasmic reticulum] | several | - | - | -
MAR02066 | estrone-2,3-quinone [cytosol] <=> estrone-2,3-quinone [endoplasmic reticulum] | several | - | - | -
MAR02081 | estrone-3,4-quinone [cytosol] <=> estrone-3,4-quinone [endoplasmic reticulum] | several | - | - | -
MAR02092 | 17beta-estradiol-3,4-quinone [cytosol] <=> 17beta-estradiol-3,4-quinone [endoplasmic reticulum] | several | - | - | -
MAR02103 | 17beta-estradiol-2,3-quinone [cytosol] <=> 17beta-estradiol-2,3-quinone [endoplasmic reticulum] | several | - | - | -
MAR02554 | leukotriene B5 [cytosol] <=> leukotriene B5 [endoplasmic reticulum] | several | - | - | -
MAR03953 | 6-phospho-D-gluconate [cytosol] => 6-phospho-D-gluconate [endoplasmic reticulum] | several | - | - | - Closed in the default model.
MAR04846 | AMP [cytosol] + ATP [endoplasmic reticulum] <=> AMP [endoplasmic reticulum] + ATP [cytosol] | several | - | - | 14598172, 18406340, 9759482
MAR04856 | glucose-6-phosphate [cytosol] <=> glucose-6-phosphate [endoplasmic reticulum] | several | - | GPI or SLC37A4 | 11879177, 12062448
MAR04876 | ribose-5-phosphate [cytosol] <=> ribose-5-phosphate [endoplasmic reticulum] | several | - | - | -
MAR04877 | ribulose-5-phosphate [cytosol] => ribulose-5-phosphate [endoplasmic reticulum] | several | - | - | 16756494 Closed in the default model.
MAR04878 | UDP-glucose [cytosol] => UDP-glucose [endoplasmic reticulum] | several | - | - | 7050120 Closed in the default model.
MAR04883 | H2O [cytosol] => H2O [endoplasmic reticulum] | several | - | - | 3888072, 4684694 Closed in the default model.
MAR04894 | O2 [cytosol] <=> O2 [endoplasmic reticulum] | several | - | - | -
MAR04906 | ADP [endoplasmic reticulum] + ATP [cytosol] => ADP [cytosol] + ATP [endoplasmic reticulum] | several | - | NME1-NME2 or NME3 or NME4 or NME5 or NME7 or AK9 or NME6 or NME1 or NME2 | 1459, 18406340, 8132483, 14598172
MAR04913 | CoA [cytosol] <=> CoA [endoplasmic reticulum] | several | - | - | 14598172
MAR04917 | CO2 [cytosol] <=> CO2 [endoplasmic reticulum] | several | - | - | 3888072, 911815
MAR04941 | CMP [cytosol] <=> CMP [endoplasmic reticulum] | several | - | - | 7325681
MAR05012 | N-acetyl-D-mannosamine [endoplasmic reticulum] => N-acetyl-D-mannosamine [extracellular] | several | - | - | -
MAR05205 | apoA1 [cytosol] => apoA1 [endoplasmic reticulum] | several | - | - | 12006608 Closed in the default model.
MAR05245 | VLDL [endoplasmic reticulum] => VLDL [extracellular] | several | - | - | - Closed in the default model.
MAR00006 | VLDL => 10385 TAG-VLDL pool + VLDL remnant | extracellular | 3.1.1.34, 3.1.1.23 | MGLL or ABHD12 or SDC1 or HSPG2 or ABHD6 or LPL or GPIHBP1 | - Closed in the default model.
MAR00007 | H2O + TAG-VLDL pool => 1,2-diacylglycerol-VLDL pool + fatty acid-VLDL pool | extracellular | 3.1.1.34 | LPL | - Closed in the default model.
MAR00008 | 1,2-diacylglycerol-VLDL pool + H2O => 1-acylglycerol-VLDL pool + fatty acid-VLDL pool | extracellular | 3.1.1.34 | LPL | - Closed in the default model.
MAR00009 | 1-acylglycerol-VLDL pool [extracellular] => 1-acylglycerol-VLDL pool [cytosol] | several | - | - | - Closed in the default model.
Triacylglycerol Transport | TAG-VLDL pool [extracellular] => TAG-VLDL pool [cytosol] | several | 3.1.6.2 | - | - Closed in the default model.
Export of Triglyceride | TAG-VLDL pool [cytosol] => TAG-VLDL pool [extracellular] | several | - | - | - Closed in the default model.
TAG-VLDL pool transport (Cytosol to Endoplasmic reticulum) | TAG-VLDL pool [cytosol] => TAG-VLDL pool [endoplasmic reticulum] | several | - | - | - Closed in the default model.
MAR05241 | VLDL remnant [extracellular] => VLDL remnant [lysosome] | several | - | LDLR | -
MAR05342 | H+ [cytosol] + Pi [cytosol] => H+ [endoplasmic reticulum] + Pi [endoplasmic reticulum] | several | - | SLC17A7 or SLC17A3 | 8691743 Closed in the default model.
MAR05347 | PPi [cytosol] => PPi [endoplasmic reticulum] | several | - | - | 3031070, 6253473 Closed in the default model.
MAR05354 | CDP-choline [cytosol] <=> CDP-choline [endoplasmic reticulum] | several | - | - | -
MAR06386 | glucose-6-phosphate [cytosol] + Pi [endoplasmic reticulum] => glucose-6-phosphate [endoplasmic reticulum] + Pi [cytosol] | several | - | SLC37A4 | 12811562
MAR06387 | Na+ [cytosol] + Pi [cytosol] => Na+ [endoplasmic reticulum] + Pi [endoplasmic reticulum] | several | - | - | 17466261 Closed in the default model.
MAR06388 | Pi [endoplasmic reticulum] + PPi [cytosol] => Pi [cytosol] + PPi [endoplasmic reticulum] | several | - | - | 8691743 Closed in the default model.
MAR06425 | alpha-tocotrienol [cytosol] => alpha-tocotrienol [endoplasmic reticulum] | several | - | - | - Closed in the default model.
MAR06430 | 13-carboxy-alpha-tocotrienol [endoplasmic reticulum] => 13-carboxy-alpha-tocotrienol [cytosol] | several | - | - | - Closed in the default model.
MAR06431 | 13-carboxy-alpha-tocotrienol [cytosol] => 13-carboxy-alpha-tocotrienol [mitochondria] | several | - | - | -
MAR06445 | 13-carboxy-gamma-tocotrienol [endoplasmic reticulum] => 13-carboxy-gamma-tocotrienol [cytosol] | several | - | - | - Closed in the default model.
MAR06446 | 13-carboxy-gamma-tocotrienol [cytosol] => 13-carboxy-gamma-tocotrienol [mitochondria] | several | - | - | -
MAR06463 | gamma-tocopherol [cytosol] => gamma-tocopherol [endoplasmic reticulum] | several | - | - | - Closed in the default model.
MAR06468 | 13-carboxy-gamma-tocopherol [cytosol] => 13-carboxy-gamma-tocopherol [endoplasmic reticulum] | several | - | - | - Closed in the default model.
MAR06475 | alpha-tocopherol [cytosol] => alpha-tocopherol [endoplasmic reticulum] | several | - | - | - Closed in the default model.
MAR06480 | 13-carboxy-alpha-tocopherol [endoplasmic reticulum] => 13-carboxy-alpha-tocopherol [cytosol] | several | - | - | - Closed in the default model.
MAR06481 | 13-carboxy-alpha-tocopherol [cytosol] => 13-carboxy-alpha-tocopherol [mitochondria] | several | - | - | -
MAR07257 | dolichyl-phosphate [endoplasmic reticulum] => dolichyl-phosphate [cytosol] | several | - | - | -
MAR07262 | dolichol [cytosol] <=> dolichol [endoplasmic reticulum] | several | - | - | -
MAR07272 | dolichyl-phosphate-D-mannose [cytosol] => dolichyl-phosphate-D-mannose [endoplasmic reticulum] | several | - | - | -
MAR07273 | G00006 [cytosol] => G00006 [endoplasmic reticulum] | several | - | - | -
MAR07766 | SAM [cytosol] => SAM [endoplasmic reticulum] | several | - | - | - Closed in the default model.
MAR07768 | SAH [cytosol] => SAH [endoplasmic reticulum] | several | - | - | - Closed in the default model.
MAR07772 | NAD+ [endoplasmic reticulum] => NAD+ [cytosol] | several | - | - | -
MAR07776 | NADH [cytosol] => NADH [endoplasmic reticulum] | several | - | - | -
MAR07778 | NADP+ [endoplasmic reticulum] => NADP+ [cytosol] | several | - | - | -
MAR07780 | NADPH [cytosol] => NADPH [endoplasmic reticulum] | several | - | - | - Closed in the default model.
MAR07789 | FADH2 [cytosol] => FADH2 [endoplasmic reticulum] | several | - | - | -
MAR07791 | FAD [endoplasmic reticulum] => FAD [cytosol] | several | - | - | -
MAR07929 | 11-deoxycortisol [cytosol] <=> 11-deoxycortisol [endoplasmic reticulum] | several | - | - | -
MAR07933 | 11-deoxycorticosterone [cytosol] => 11-deoxycorticosterone [endoplasmic reticulum] | several | - | - | - Closed in the default model.
MAR07947 | pregnenolone sulfate [cytosol] <=> pregnenolone sulfate [endoplasmic reticulum] | several | - | - | -
MAR07953 | dehydroepiandrosterone [cytosol] => dehydroepiandrosterone [endoplasmic reticulum] | several | - | - | - Closed in the default model.
MAR07956 | testosterone [cytosol] <=> testosterone [endoplasmic reticulum] | several | - | - | -
MAR07960 | 6beta-hydroxytestosterone [cytosol] => 6beta-hydroxytestosterone [endoplasmic reticulum] | several | - | - | - Closed in the default model.
MAR07963 | estrone-glucuronide [cytosol] <=> estrone-glucuronide [endoplasmic reticulum] | several | - | - | -
MAR07966 | androsterone-glucuronide [cytosol] <=> androsterone-glucuronide [endoplasmic reticulum] | several | - | - | -
MAR07969 | estradiol-17beta [cytosol] => estradiol-17beta [endoplasmic reticulum] | several | - | - | - Closed in the default model.
MAR07981 | etiocholan-3alpha-ol-17-one 3-glucuronide [cytosol] <=> etiocholan-3alpha-ol-17-one 3-glucuronide [endoplasmic reticulum] | several | - | - | -
MAR07983 | estriol [cytosol] <=> estriol [endoplasmic reticulum] | several | - | - | -
MAR07985 | 16-glucuronide-estriol [cytosol] <=> 16-glucuronide-estriol [endoplasmic reticulum] | several | - | - | -
MAR07988 | 5-alpha-dihydrotestosterone [cytosol] => 5-alpha-dihydrotestosterone [endoplasmic reticulum] | several | - | - | - Closed in the default model.
MAR07989 | 5alpha-dihydrotestosterone-glucuronide [cytosol] <=> 5alpha-dihydrotestosterone-glucuronide [endoplasmic reticulum] | several | - | - | -
MAR08030 | N6,N6,N6-trimethyl-L-lysine [endoplasmic reticulum] => N6,N6,N6-trimethyl-L-lysine [cytosol] | several | - | - | -
Transport of N6, N6, N6-Trimethyl-L-Lysine, Diffusion | N6,N6,N6-trimethyl-L-lysine [cytosol] <=> N6,N6,N6-trimethyl-L-lysine [extracellular] | several | - | - | -
MAR08058 | ebastine [cytosol] <=> ebastine [endoplasmic reticulum] | several | - | - | -
MAR08060 | hydroxylated-ebastine [cytosol] <=> hydroxylated-ebastine [endoplasmic reticulum] | several | - | - | -
MAR08234 | sphingosine-1-phosphate [cytosol] <=> sphingosine-1-phosphate [endoplasmic reticulum] | several | - | - | -
MAR08236 | sphingosine [cytosol] <=> sphingosine [endoplasmic reticulum] | several | - | - | -
MAR08239 | sphinganine-1-phosphate [cytosol] <=> sphinganine-1-phosphate [endoplasmic reticulum] | several | - | - | -
MAR08347 | L-gulono-1,4-lactone [cytosol] => L-gulono-1,4-lactone [endoplasmic reticulum] | several | - | - | - Closed in the default model.
MAR08350 | D-glucurono-6,3-lactone [cytosol] <=> D-glucurono-6,3-lactone [endoplasmic reticulum] | several | - | - | -
MAR08351 | L-gulonate [endoplasmic reticulum] => L-gulonate [cytosol] | several | - | - | -
MAR08358 | acetaldehyde [cytosol] <=> acetaldehyde [endoplasmic reticulum] | several | - | - | -
MAR08382 | glucosaminyl-acylphosphatidylinositol [cytosol] => glucosaminyl-acylphosphatidylinositol [endoplasmic reticulum] | several | - | - | -
MAR08594 | androsterone [cytosol] <=> androsterone [endoplasmic reticulum] | several | - | - | -
MAR08715 | retinoyl-glucuronide [endoplasmic reticulum] => retinoyl-glucuronide [cytosol] | several | - | - | -
MAR08714 | retinoyl-glucuronide [cytosol] => retinoyl-glucuronide [extracellular] | several | - | - | -
MAR08716 | 13-cis-retinoate [cytosol] => 13-cis-retinoate [endoplasmic reticulum] | several | - | - | -
MAR08719 | 13-cis-retinoyl-glucuronide [endoplasmic reticulum] => 13-cis-retinoyl-glucuronide [cytosol] | several | - | - | - Closed in the default model.
MAR08718 | 13-cis-retinoyl-glucuronide [cytosol] => 13-cis-retinoyl-glucuronide [extracellular] | several | - | - | -
MAR08851 | testosterone glucuronide [cytosol] <=> testosterone glucuronide [endoplasmic reticulum] | several | - | - | -
MAR08855 | thromboxane A2 [cytosol] <=> thromboxane A2 [endoplasmic reticulum] | several | - | - | -
MAR08906 | 4-hydroxy-17beta-estradiol [cytosol] => 4-hydroxy-17beta-estradiol [endoplasmic reticulum] | several | - | - | - Closed in the default model.
MAR08919 | mannose [endoplasmic reticulum] => mannose [cytosol] | several | - | - | -
MAR09625 | 1,2-diacylglycerol-LD-PE pool [endoplasmic reticulum] => 1,2-diacylglycerol-LD-PE pool [cytosol] | several | - | - | -
MAR09627 | LacCer pool [endoplasmic reticulum] <=> LacCer pool [cytosol] | several | - | - | -
MAR09640 | LacCer pool [cytosol] <=> LacCer pool [extracellular] | several | - | - | -
MAR08202 | LacCer pool [cytosol] <=> LacCer pool [lysosome] | several | - | - | -
MAR08145 | LacCer pool [cytosol] <=> LacCer pool [Golgi apparatus] | several | - | - | -
MAR09628 | GSSG [endoplasmic reticulum] <=> GSSG [cytosol] | several | - | - | -
Oxidized Glutathione Irreversible Active Transport (Rbc) | ATP [cytosol] + GSSG [cytosol] + H2O [cytosol] => ADP [cytosol] + GSSG [extracellular] + H+ [cytosol] + Pi [cytosol] | several | - | - | 21749716 Closed in the default model.
MAR09629 | gpi_sig [endoplasmic reticulum] <=> gpi_sig [cytosol] | several | - | - | -
MAR09635 | gpi_sig [cytosol] <=> gpi_sig [extracellular] | several | - | - | -